Phosphonate and phosphinate metabolism in an organism that the file does not name
Subsystem of ecModel_batch_improved (Yeast-Species-GEMs, ec_yHMPu5000034710_Kluyveromyces_dobzhanskii_GEM), a genome-scale metabolic model of an organism that the file does not name. It holds 18 reactions and 3 genes.

1. choline phosphate cytididyltransferase (r_0274), EC 2.7.7.15
   choline phosphate + CTP + H+ → CDP-choline + diphosphate  (cytoplasm)
   Genes: A0A0A8L7H3_9SACH

2. phosphoethanolamine cytidyltransferase (r_0885), EC 2.7.7.14
   CTP + H+ + O-phosphoethanolamine → CDP-ethanolamine + diphosphate  (cytoplasm)
   Genes: A0A0A8L2U8_9SACH

3. ethanolaminephosphotransferase (1-16:0, 2-16:1), ER membrane (r_2520), EC 2.7.8.1, 2.7.8.2
   diglyceride (1-16:0, 2-16:1) + CDP-ethanolamine → H+ + CMP + phosphatidylethanolamine (1-16:0, 2-16:1)  (endoplasmic reticulum membrane)
   Genes: A0A0A8LDR5_9SACH

4. ethanolaminephosphotransferase (1-16:1, 2-16:1), ER membrane (r_2521), EC 2.7.8.1, 2.7.8.2
   diglyceride (1-16:1, 2-16:1) + CDP-ethanolamine → H+ + CMP + phosphatidylethanolamine (1-16:1, 2-16:1)  (endoplasmic reticulum membrane)
   Genes: A0A0A8LDR5_9SACH

5. ethanolaminephosphotransferase (1-18:0, 2-16:1), ER membrane (r_2522), EC 2.7.8.1, 2.7.8.2
   diglyceride (1-18:0, 2-16:1) + CDP-ethanolamine → H+ + CMP + phosphatidylethanolamine (1-18:0, 2-16:1)  (endoplasmic reticulum membrane)
   Genes: A0A0A8LDR5_9SACH

6. ethanolaminephosphotransferase (1-18:1, 2-16:1), ER membrane (r_2523), EC 2.7.8.1, 2.7.8.2
   diglyceride (1-18:1, 2-16:1) + CDP-ethanolamine → H+ + CMP + phosphatidylethanolamine (1-18:1, 2-16:1)  (endoplasmic reticulum membrane)
   Genes: A0A0A8LDR5_9SACH

7. ethanolaminephosphotransferase (1-16:0, 2-18:1), ER membrane (r_2524), EC 2.7.8.1, 2.7.8.2
   diglyceride (1-16:0, 2-18:1) + CDP-ethanolamine → H+ + CMP + phosphatidylethanolamine (1-16:0, 2-18:1)  (endoplasmic reticulum membrane)
   Genes: A0A0A8LDR5_9SACH

8. ethanolaminephosphotransferase (1-16:1, 2-18:1), ER membrane (r_2525), EC 2.7.8.1, 2.7.8.2
   diglyceride (1-16:1, 2-18:1) + CDP-ethanolamine → H+ + CMP + phosphatidylethanolamine (1-16:1, 2-18:1)  (endoplasmic reticulum membrane)
   Genes: A0A0A8LDR5_9SACH

9. ethanolaminephosphotransferase (1-18:0, 2-18:1), ER membrane (r_2526), EC 2.7.8.1, 2.7.8.2
   diglyceride (1-18:0, 2-18:1) + CDP-ethanolamine → H+ + CMP + phosphatidylethanolamine (1-18:0, 2-18:1)  (endoplasmic reticulum membrane)
   Genes: A0A0A8LDR5_9SACH

10. ethanolaminephosphotransferase (1-18:1, 2-18:1), ER membrane (r_2527), EC 2.7.8.1, 2.7.8.2
   diglyceride (1-18:1, 2-18:1) + CDP-ethanolamine → H+ + CMP + phosphatidylethanolamine (1-18:1, 2-18:1)  (endoplasmic reticulum membrane)
   Genes: A0A0A8LDR5_9SACH

11. cholinephosphotransferase (1-16:0, 2-16:1), ER membrane (r_2528), EC 2.7.8.1, 2.7.8.2
   diglyceride (1-16:0, 2-16:1) + CDP-choline → H+ + CMP + phosphatidylcholine (1-16:0, 2-16:1)  (endoplasmic reticulum membrane)
   Genes: A0A0A8LDR5_9SACH

12. cholinephosphotransferase (1-16:1, 2-16:1), ER membrane (r_2529), EC 2.7.8.1, 2.7.8.2
   diglyceride (1-16:1, 2-16:1) + CDP-choline → H+ + CMP + phosphatidylcholine (1-16:1, 2-16:1)  (endoplasmic reticulum membrane)
   Genes: A0A0A8LDR5_9SACH

13. cholinephosphotransferase (1-18:0, 2-16:1), ER membrane (r_2530), EC 2.7.8.1, 2.7.8.2
   diglyceride (1-18:0, 2-16:1) + CDP-choline → H+ + CMP + phosphatidylcholine (1-18:0, 2-16:1)  (endoplasmic reticulum membrane)
   Genes: A0A0A8LDR5_9SACH

14. cholinephosphotransferase (1-18:1, 2-16:1), ER membrane (r_2531), EC 2.7.8.1, 2.7.8.2
   diglyceride (1-18:1, 2-16:1) + CDP-choline → H+ + CMP + phosphatidylcholine (1-18:1, 2-16:1)  (endoplasmic reticulum membrane)
   Genes: A0A0A8LDR5_9SACH

15. cholinephosphotransferase (1-16:0, 2-18:1), ER membrane (r_2532), EC 2.7.8.1, 2.7.8.2
   diglyceride (1-16:0, 2-18:1) + CDP-choline → H+ + CMP + phosphatidylcholine (1-16:0, 2-18:1)  (endoplasmic reticulum membrane)
   Genes: A0A0A8LDR5_9SACH

16. cholinephosphotransferase (1-16:1, 2-18:1), ER membrane (r_2533), EC 2.7.8.1, 2.7.8.2
   diglyceride (1-16:1, 2-18:1) + CDP-choline → H+ + CMP + phosphatidylcholine (1-16:1, 2-18:1)  (endoplasmic reticulum membrane)
   Genes: A0A0A8LDR5_9SACH

17. cholinephosphotransferase (1-18:0, 2-18:1), ER membrane (r_2534), EC 2.7.8.1, 2.7.8.2
   diglyceride (1-18:0, 2-18:1) + CDP-choline → H+ + CMP + phosphatidylcholine (1-18:0, 2-18:1)  (endoplasmic reticulum membrane)
   Genes: A0A0A8LDR5_9SACH

18. cholinephosphotransferase (1-18:1, 2-18:1), ER membrane (r_2535), EC 2.7.8.1, 2.7.8.2
   diglyceride (1-18:1, 2-18:1) + CDP-choline → H+ + CMP + phosphatidylcholine (1-18:1, 2-18:1)  (endoplasmic reticulum membrane)
   Genes: A0A0A8LDR5_9SACH

Genes: A0A0A8L7H3_9SACH, A0A0A8L2U8_9SACH, A0A0A8LDR5_9SACH